One subsystem of Polaromonas sp. JS666 SEED model (ModelSEED/ProjectNotebooks), a genome-scale metabolic model of Polaromonas sp. JS666: 6 reactions and 8 genes.

1. D-galactarate hydro-lyase, EC 4.2.1.42
   D-Mucic acid => H2O + 5-Dehydro-4-deoxy-D-glucarate  (cytosol)
   Genes: peg.592

2. 5-Dehydro-4-deoxy-D-glucarate hydro-lyase (decarboxylating), EC 4.2.1.41
   H+ + 5-Dehydro-4-deoxy-D-glucarate => H2O + CO2 + 2,5-Dioxopentanoate  (cytosol)
   Genes: peg.1363

3. 5-Dehydro-4-deoxy-D-glucarate tartronate-semialdehyde-lyase, EC 4.1.2.20
   5-Dehydro-4-deoxy-D-glucarate <=> Pyruvate + Tartronate semialdehyde  (cytosol)
   Genes: peg.593

4. (R)-Glycerate:NAD+ oxidoreductase, EC 1.1.1.60
   NAD + Glycerate <=> NADH + H+ + Tartronate semialdehyde  (cytosol)
   Genes: (peg.1670) or (peg.4397) or (peg.594)

5. D-Glucarate hydro-lyase, EC 4.2.1.40
   D-Glucarate => H2O + 5-Dehydro-4-deoxy-D-glucarate  (cytosol)
   Genes: peg.1365

6. ATP:(R)-glycerate 3-phosphotransferase, EC 2.7.1.31
   ATP + Glycerate <=> ADP + 3-Phosphoglycerate  (cytosol)
   Genes: peg.1807

Subsystem: D-galactarate, D-glucarate and D-glycerate catabolism